ecYeast9-integrated (HanhanXioyoge/ECOMAP): Reactions with no subsystem (part 5 of 11)
Organism: Saccharomyces cerevisiae S288C
2678 reactions and 666 genes.

- 4-amino-2-methyl-5-phosphomethylpyrimidine + ATP + 39.5795 prot_Q08224 -> 4-amino-2-methyl-5-diphosphomethylpyrimidine + ADP in the cytoplasm. phosphomethylpyrimidine kinase (EC 2.7.1.49, 2.7.4.7), encoded by THI20 [YOL055C].
- 4-amino-2-methyl-5-diphosphomethylpyrimidine + 2 H+ + 2-(2-carboxy-4-methylthiazol-5-yl)ethyl phosphate + 7.65364 prot_P41835 -> carbon dioxide + diphosphate + TMP in the cytoplasm. thiamine phosphate synthase (EC 2.5.1.3), encoded by THI6 [YPL214C].
- ATP + TMP -> ADP + TDP in the cytoplasm. thiamine-phosphate kinase, no gene assigned.
- carbon dioxide + diphosphate + TMP + 7.65364 prot_P41835 -> 4-amino-2-methyl-5-diphosphomethylpyrimidine + 2 H+ + 2-(2-carboxy-4-methylthiazol-5-yl)ethyl phosphate in the cytoplasm. thiamine phosphate synthase (reversible) (EC 2.5.1.3), encoded by THI6 [YPL214C].
- 4-amino-2-methyl-5-phosphomethylpyrimidine + ATP + 39.6214 prot_Q08975 -> 4-amino-2-methyl-5-diphosphomethylpyrimidine + ADP in the cytoplasm. phosphomethylpyrimidine kinase (EC 2.7.1.49, 2.7.4.7), encoded by THI21 [YPL258C].
- 4-amino-2-methyl-5-phosphomethylpyrimidine + ATP + 40.8902 prot_Q06490 -> 4-amino-2-methyl-5-diphosphomethylpyrimidine + ADP in the cytoplasm. phosphomethylpyrimidine kinase (EC 2.7.1.49, 2.7.4.7), encoded by THI22 [YPR121W].
- 4-amino-5-hydroxymethyl-2-methylpyrimidine + ATP + 39.6214 prot_Q08975 -> 4-amino-2-methyl-5-phosphomethylpyrimidine + ADP + H+ in the cytoplasm. hydroxymethylpyrimidine kinase (ATP) (EC 2.7.1.49, 2.7.4.7), encoded by THI21 [YPL258C].
- 4-amino-5-hydroxymethyl-2-methylpyrimidine + ATP + 40.8902 prot_Q06490 -> 4-amino-2-methyl-5-phosphomethylpyrimidine + ADP + H+ in the cytoplasm. hydroxymethylpyrimidine kinase (ATP) (EC 2.7.1.49, 2.7.4.7), encoded by THI22 [YPR121W].
- 5-(2-hydroxyethyl)-4-methylthiazole + ATP + 3.88458 prot_P41835 -> 4-methyl-5-(2-phosphonooxyethyl)thiazole + ADP + H+ in the cytoplasm. hydroxyethylthiazole kinase (EC 2.5.1.3, 2.7.1.50), encoded by THI6 [YPL214C].
- ATP + L-threonine + tRNA(Thr) + 7.07162 prot_P04801 -> AMP + diphosphate + Thr-tRNA(Thr) in the cytoplasm. threonyl-tRNA synthetase (EC 6.1.1.3), encoded by THS1 [YIL078W].
- ATP + bicarbonate + L-threonine + 0.115559 prot_P32579 -> diphosphate + H2O + L-Threonylcarbamoyladenylate in the cytoplasm. ATP:L-threonyl,bicarbonate adenylyltransferase (EC 2.7.7.87), encoded by SUA5 [YGL169W].
- H+ + L-aspartate 4-semialdehyde + NADPH + 0.473649 prot_P31116 -> L-homoserine + NADP(+) in the cytoplasm. homoserine dehydrogenase (NADP) (EC 1.1.1.3), encoded by HOM6 [YJR139C].
- ATP + L-aspartate + tRNA(Asp) + 0.653457 prot_P04802 -> AMP + Asp-tRNA(Asp) + diphosphate in the cytoplasm. Aspartyl-tRNA synthetase (EC 6.1.1.12), encoded by DPS1 [YLL018C].
- 2 ATP + bicarbonate + H2O + L-glutamine + 7.24116 prot_P07259 -> 2 ADP + carbamoyl phosphate + 2 H+ + L-glutamate + phosphate in the cytoplasm. carbamoyl-phosphate synthase (glutamine-hydrolysing) (EC 2.1.3.2, 6.3.5.5), encoded by URA2 [YJL130C].
- carbamoyl phosphate + ornithine + 0.00309191 prot_P05150 -> H+ + L-citrulline + phosphate in the cytoplasm. ornithine carbamoyltransferase (EC 2.1.3.3), encoded by ARG3 [YJL088W].
- 2 ATP + bicarbonate + H2O + L-glutamine + 3.66179 prot_P03965 + 1.34048 prot_P07258 -> 2 ADP + carbamoyl phosphate + 2 H+ + L-glutamate + phosphate in the cytoplasm. carbamoyl-phosphate synthase (glutamine-hydrolysing) (EC 2.1.3.2, 6.3.5.5), encoded by CPA2 [YJR109C] and CPA1 [YOR303W].
- H2O + L-glutamine + 0.00111716 prot_P43544 -> ammonium + L-glutamate in the cytoplasm. glutaminase, encoded by SNO3 [YFL060C].
- H2O + L-glutamine + 0.00112053 prot_P53823 -> ammonium + L-glutamate in the cytoplasm. glutaminase, encoded by SNO2 [YNL334C].
- ATP + L-glutamine + tRNA(Gln) + 18.4788 prot_P13188 -> AMP + diphosphate + Gln-tRNA(Gln) in the cytoplasm. glutaminyl-tRNA synthetase (EC 6.1.1.18), encoded by GLN4 [YOR168W].
- D-mannose 6-phosphate + 9.78552 prot_P07283 -> D-mannose 1-phosphate in the cytoplasm. phosphomannomutase (reversible) (EC 5.4.2.8), encoded by SEC53 [YFL045C].
- D-mannose 1-phosphate + GTP + H+ + 0.0561029 prot_P41940 -> diphosphate + GDP-alpha-D-mannose in the cytoplasm. mannose-1-phosphate guanylyltransferase (EC 2.7.7.13), encoded by PSA1 [YDL055C].
- GDP-alpha-D-mannose + N,N'-diacetylchitobiosyldiphosphodolichol + 8.30413 prot_P16661 -> beta-D-mannosyldiacetylchitobiosyldiphosphodolichol + GDP + H+ in the cytoplasm. beta-1,4 mannosyltransferase (EC 2.4.1.142), encoded by ALG1 [YBR110W].
- D-mannose 1-phosphate + 1.83479 prot_P07283 -> D-mannose 6-phosphate in the cytoplasm. phosphomannomutase (EC 5.4.2.8), encoded by SEC53 [YFL045C].
- alpha-D-glucosamine 6-phosphate + 5.86423 prot_P38628 -> alpha-D-glucosamine 1-phosphate in the cytoplasm. phosphoglucosamine mutase (reversible) (EC 5.4.2.3), encoded by PCM1 [YEL058W].
- alpha-D-glucosamine 1-phosphate + 5.86423 prot_P38628 -> alpha-D-glucosamine 6-phosphate in the cytoplasm. phosphoglucosamine mutase (EC 5.4.2.3), encoded by PCM1 [YEL058W].
- D-erythrose 4-phosphate + D-xylulose 5-phosphate + 0.297126 prot_P23254 -> D-fructose 6-phosphate + glyceraldehyde 3-phosphate in the cytoplasm. transketolase 2 (EC 2.2.1.1), encoded by TKL1 [YPR074C].
- ATP + sedoheptulose 7-phosphate + 0.186864 prot_P16861 + 0.181063 prot_P16862 -> ADP + H+ + sedoheptulose 1,7-bisphosphate in the cytoplasm. phosphofructokinase (s7p) (EC 2.7.1.11), encoded by PFK1 [YGR240C] and PFK2 [YMR205C].
- H2O + sedoheptulose 1,7-bisphosphate + 2.05172 prot_P36136 -> phosphate + sedoheptulose 7-phosphate in the cytoplasm. sedoheptulose bisphosphatase (EC 3.1.3.37), encoded by SHB17 [YKR043C].
- ATP + L-valine + tRNA(Val) + 0.698722 prot_P07806 -> AMP + diphosphate + Val-tRNA(Val) in the cytoplasm. valyl-tRNA synthetase (EC 6.1.1.9), encoded by VAS1 [YGR094W].
- coenzyme A + NAD + 3-oxopropanoate -> acetyl-CoA + carbon dioxide + NADH in the cytoplasm. 3-Oxopropanoate:NAD+ oxidoreductase (decarboxylating, CoA-acetylating) (EC 1.2.1.-, 1.2.1.18, 1.2.1.27), no gene assigned.
- H+ + 3-oxopropanoate -> acetaldehyde + carbon dioxide in the cytoplasm. 3-oxopropanoate carboxy-lyase (EC 4.1.1.-, 4.2.1.155), no gene assigned.
- coenzyme A + H+ + 2-hydroxyglutarate -> glyoxylate + H2O + propionyl-CoA in the cytoplasm. seed:rxn00681, no gene assigned.
- glyoxylate + H+ + NADH + 0.829722 prot_P53839 -> NAD + glycolate in the cytoplasm. Glycolate:NAD+ oxidoreductase (reversible) (EC 1.1.1.26), encoded by GOR1 [YNL274C].
- NAD + glycolate + 0.829722 prot_P53839 -> glyoxylate + H+ + NADH in the cytoplasm. Glycolate:NAD+ oxidoreductase (EC 1.1.1.26), encoded by GOR1 [YNL274C].
- glyoxylate + oxaloacetate -> 3-oxalomalate(3-) in the cytoplasm. 3-oxalomalate glyoxylate-lyase (oxaloacetate-forming) (reversible) (EC 4.1.3.13), no gene assigned.
- 3-oxalomalate(3-) -> glyoxylate + oxaloacetate in the cytoplasm. 3-oxalomalate glyoxylate-lyase (oxaloacetate-forming) (EC 4.1.3.13), no gene assigned.
- glyoxylate + H2O + propionyl-CoA -> coenzyme A + H+ + 2-hydroxyglutarate in the cytoplasm. seed:rxn00681 (reversible), no gene assigned.
- glyoxylate + H2O + propionyl-CoA -> coenzyme A + H+ + (2R,3S)-3-methylmalate in the cytoplasm. malate/beta-methylmalate synthase (EC 2.3.3.-), no gene assigned.
- NAD + (2R,3S)-3-methylmalate -> 2-oxobutanoate + carbon dioxide + NADH in the cytoplasm. (2R,3S)-3-methylmalate:NAD+ oxidoreductase (EC 1.1.1.-, 1.1.1.85), no gene assigned.
- ammonium + oxaloacetate + 0.414281 prot_P36007 -> Threo-3-hydroxy-L-aspartate in the cytoplasm. threo-3-hydroxy-L-aspartate ammonia-lyase (reversible) (EC 4.3.1.16), encoded by SRY1 [YKL218C].
- Threo-3-hydroxy-L-aspartate + 0.414281 prot_P36007 -> ammonium + oxaloacetate in the cytoplasm. threo-3-hydroxy-L-aspartate ammonia-lyase (EC 4.3.1.16), encoded by SRY1 [YKL218C].
- ATP + L-lysine + tRNA(Lys) + 0.413074 prot_P15180 -> AMP + diphosphate + Lys-tRNA(Lys) in the cytoplasm. lysyl-tRNA synthetase (EC 6.1.1.6), encoded by KRS1 [YDR037W].
- ammonium + Benzoate + 0.00236396 prot_P22580 -> H2O + Benzamide in the cytoplasm. Acylamide aminohydrolase (reversible) (EC 3.5.1.4), encoded by AMD2 [YDR242W].
- H2O + Benzamide + 0.0143107 prot_P22580 -> ammonium + Benzoate in the cytoplasm. Acylamide aminohydrolase (EC 3.5.1.4), encoded by AMD2 [YDR242W].
- 3-methyl-2-oxobutanoate + H+ + 0.117807 prot_P06169 -> carbon dioxide + isobutyraldehyde in the cytoplasm. 3-methyl-2-oxobutanoate decarboxylase (EC 4.1.1.-, 4.1.1.1, 4.1.1.43, 4.1.1.74), encoded by PDC1 [YLR044C].
- 3-methyl-2-oxobutanoate + H+ + 0.277384 prot_P16467 -> carbon dioxide + isobutyraldehyde in the cytoplasm. 3-methyl-2-oxobutanoate decarboxylase (EC 4.1.1.-, 4.1.1.1, 4.1.1.43, 4.1.1.74), encoded by PDC5 [YLR134W].
- 3-phospho-serine + H2O + 0.0118183 prot_P42941 -> L-serine + phosphate in the cytoplasm. phosphoserine phosphatase (L-serine) (EC 3.1.3.3), encoded by SER2 [YGR208W].
- L-serine + 0.0186614 prot_P25379 -> ammonium + pyruvate in the cytoplasm. L-serine deaminase (EC 4.3.1.17, 4.3.1.19), encoded by CHA1 [YCL064C].
- ATP + L-serine + tRNA(Ser) + 3.79701 prot_P07284 -> AMP + diphosphate + Ser-tRNA(Ser) in the cytoplasm. seryl-tRNA synthetase (EC 6.1.1.11), encoded by SES1 [YDR023W].
- ATP + L-serine + tRNA(Ser) + 3.58903 prot_P38705 -> AMP + diphosphate + Ser-tRNA(Ser) in the cytoplasm. seryl-tRNA synthetase (EC 6.1.1.11), encoded by DIA4 [YHR011W].
- H+ + L-kynurenine + NADPH + oxygen + 7.17419 prot_P38169 -> 3-hydroxy-L-kynurenine + H2O + NADP(+) in the cytoplasm. kynurenine 3-monooxygenase (EC 1.14.13.9), encoded by BNA4 [YBL098W].
- 3-hydroxy-L-kynurenine + H2O + 4.05016 prot_Q05979 -> 3-hydroxyanthranilate + H+ + L-alanine in the cytoplasm. 3-hydroxy-L-kynurenine hydrolase (EC 3.7.1.3), encoded by BNA5 [YLR231C].
- 3-hydroxyanthranilate + oxygen + 0.224833 prot_P47096 -> 2-amino-3-carboxymuconate-6-semialdehyde in the cytoplasm. 3-hydroxyanthranilate 3,4-dioxygenase (EC 1.13.11.6), encoded by BNA1 [YJR025C].
- 2-amino-3-carboxymuconate-6-semialdehyde -> H+ + H2O + quinolinate in the cytoplasm. spontaneous 2-amino-3-carboxymuconate-6-semialdehyde to quinolinate, no gene assigned.
- ATP + L-isoleucine + tRNA(Ile) + 0.424903 prot_P09436 -> AMP + diphosphate + Ile-tRNA(Ile) in the cytoplasm. isoleucyl-tRNA synthetase (EC 6.1.1.5), encoded by ILS1 [YBL076C].
- 2 glutathione + hydrogen peroxide + 0.011689 prot_P23202 -> glutathione disulfide + 2 H2O in the cytoplasm. glutathione peridoxase (EC 1.11.1.15, 1.11.1.9), encoded by URE2 [YNL229C].
- glutathione disulfide + H+ + NADPH + 0.00382099 prot_P25373 + 0.0164941 prot_P41921 -> 2 glutathione + NADP(+) in the cytoplasm. glutathione oxidoreductase (EC 1.8.1.7), encoded by GRX1 [YCL035C] and GLR1 [YPL091W].
- 2 glutathione + hydrogen peroxide + 0.00534251 prot_P38143 -> glutathione disulfide + 2 H2O in the cytoplasm. glutathione peridoxase (EC 1.11.1.15, 1.11.1.9), encoded by GPX2 [YBR244W].
- glutathione disulfide + H+ + NADPH + 0.00872253 prot_Q03835 + 0.0164941 prot_P41921 -> 2 glutathione + NADP(+) in the cytoplasm. glutathione oxidoreductase (EC 1.8.1.7), encoded by GRX3 [YDR098C] and GLR1 [YPL091W].
- 2 glutathione + hydrogen peroxide + 0.00359341 prot_P25373 -> glutathione disulfide + 2 H2O in the cytoplasm. glutathione peridoxase (EC 1.11.1.15, 1.11.1.9), encoded by GRX1 [YCL035C].
- glutathione disulfide + H+ + NADPH + 0.00489537 prot_P17695 + 0.0164941 prot_P41921 -> 2 glutathione + NADP(+) in the cytoplasm. glutathione oxidoreductase (EC 1.8.1.7), encoded by GRX2 [YDR513W] and GLR1 [YPL091W].
- 2 glutathione + hydrogen peroxide + 0.0046038 prot_P17695 -> glutathione disulfide + 2 H2O in the cytoplasm. glutathione peridoxase (EC 1.11.1.15, 1.11.1.9), encoded by GRX2 [YDR513W].
- glutathione disulfide + H+ + NADPH + 0.00848549 prot_P32642 + 0.0164941 prot_P41921 -> 2 glutathione + NADP(+) in the cytoplasm. glutathione oxidoreductase (EC 1.8.1.7), encoded by GRX4 [YER174C] and GLR1 [YPL091W].
- 2 glutathione + hydrogen peroxide + 0.00541072 prot_P40581 -> glutathione disulfide + 2 H2O in the cytoplasm. glutathione peridoxase (EC 1.11.1.15, 1.11.1.9), encoded by HYR1 [YIR037W].
- glutathione disulfide + ascorbate + 0.00012041 prot_P36156 -> 2 glutathione + dehydroascorbate in the cytoplasm. glutathione:dehydroascorbate oxidoreductase (reversible) (EC 2.5.1.18, 1.8.5.1), encoded by ECM4 [YKR076W].
- 2 glutathione + hydrogen peroxide + 0.00565569 prot_P36014 -> glutathione disulfide + 2 H2O in the cytoplasm. glutathione peridoxase (EC 1.11.1.15, 1.11.1.9), encoded by GPX1 [YKL026C].
- glutathione + H2O + 7.88003 prot_P38149 + 3.22855 prot_P53871 -> L-cysteinylglycine + L-glutamate in the cytoplasm. (5-glutamyl)-peptide:amino-acid 5-glutamyltransferase (EC 3.4.-.-), encoded by DUG2 [YBR281C] and DUG3 [YNL191W].
- glutathione + 2.00556 prot_P32656 -> L-cysteinylglycine + 5-oxo-L-proline in the cytoplasm. Glutathione-specific gamma-glutamylcyclotransferase (Gamma-GCG) (EC 4.3.2.-), encoded by GCG1 [YER163C].
- ATP + 2 H2O + 5-oxo-L-proline + 333.4 prot_P28273 -> ADP + H+ + L-glutamate + phosphate in the cytoplasm. 5-oxo-L-proline amidohydrolase (ATP-hydrolysing) (EC 3.5.2.9), encoded by OXP1 [YKL215C].
- glutathione + RX + 1.06787 prot_Q04806 -> HX + R-S-glutathione in the cytoplasm. Glutathione S-transferase 1 (EC 2.5.1.18) (GST-I), encoded by GTO3 [YMR251W].
- HX + R-S-glutathione + 0.308502 prot_Q04806 -> glutathione + RX in the cytoplasm. Glutathione S-transferase 1 (EC 2.5.1.18) (GST-I) (reversible), encoded by GTO3 [YMR251W].
- glutathione + RX + 1.08981 prot_P36156 -> HX + R-S-glutathione in the cytoplasm. Glutathione S-transferase 1 (EC 2.5.1.18) (GST-I), encoded by ECM4 [YKR076W].
- HX + R-S-glutathione + 0.314839 prot_P36156 -> glutathione + RX in the cytoplasm. Glutathione S-transferase 1 (EC 2.5.1.18) (GST-I) (reversible), encoded by ECM4 [YKR076W].
- 2 glutathione + dehydroascorbate + 0.00012041 prot_P36156 -> glutathione disulfide + ascorbate in the cytoplasm. glutathione:dehydroascorbate oxidoreductase (EC 2.5.1.18, 1.8.5.1), encoded by ECM4 [YKR076W].
- hydrogen sulfide + O-succinyl-L-homoserine + 0.170599 prot_Q04533 -> L-homocysteine + succinate in the cytoplasm. O4-succinyl-L-homoserine:hydrogen sulfide S-(3-amino-3-carboxypropyl)transferase; O-succinyl-L-homoserine succinate-lyase (adding hydrogen sulfide) (EC 2.5.1.-, 2.5.1.48), encoded by YML082W.
- H2O + O-succinyl-L-homoserine + 0.147436 prot_Q12198 -> 2-oxobutanoate + ammonium + H+ + succinate in the cytoplasm. O-Succinyl-L-homoserine succinate-lyase (deaminating; 2-oxobutanoate-forming) (EC 2.5.1.48), encoded by HSU1 [YLL058W].
- H2O + O-succinyl-L-homoserine + 0.170599 prot_Q04533 -> 2-oxobutanoate + ammonium + H+ + succinate in the cytoplasm. O-Succinyl-L-homoserine succinate-lyase (deaminating; 2-oxobutanoate-forming) (EC 2.5.1.48), encoded by YML082W.
- 5'-adenylyl sulfate + phosphate + 3.37898 prot_P16550 -> ADP + H+ + sulphate in the cytoplasm. sulfate adenylyltransferase (ADP) (EC 2.7.7.5), encoded by APA1 [YCL050C].
- 3.04e-05 iron(2+) + 0.00363 potassium + 0.00397 sodium + 0.02 sulphate + 0.00129 chloride + 0.00273 Mn(2+) + 0.000748 Zn(2+) + 0.000217 Ca(2+) + 0.00124254 Mg(2+) + 0.000659 Cu2(+) -> ion in the cytoplasm. ion pseudoreaction, no gene assigned.
- sulphate + thiosulfate -> H2O + trithionate in the cytoplasm. trithionate thiosulfohydrolase (reversible) (EC 3.12.1.1), no gene assigned.
- H2O + trithionate -> sulphate + thiosulfate in the cytoplasm. trithionate thiosulfohydrolase (EC 3.12.1.1), no gene assigned.
- H2O + L-histidinol phosphate + 0.00500805 prot_P38635 -> L-histidinol + phosphate in the cytoplasm. histidinol-phosphatase (EC 3.1.3.15), encoded by HIS2 [YFR025C].
- H2O + L-histidinol + 2 NAD + 0.696198 prot_P00815 -> 3 H+ + L-histidine + 2 NADH in the cytoplasm. histidinol dehydrogenase (EC 1.1.1.23, 3.5.4.19, 3.6.1.31), encoded by HIS4 [YCL030C].
- ATP + L-histidine + tRNA(His) + 0.41634 prot_P07263 -> AMP + diphosphate + His-tRNA(His) in the cytoplasm. histidyl-tRNA synthetase (EC 6.1.1.21), encoded by HTS1 [YPR033C].
- chorismate + 0.0228894 prot_P32178 -> prephenate in the cytoplasm. chorismate mutase (EC 5.4.99.5), encoded by ARO7 [YPR060C].
- H+ + prephenate + 0.00549589 prot_P32452 -> carbon dioxide + H2O + keto-phenylpyruvate in the cytoplasm. prephenate dehydratase (EC 4.2.1.51), encoded by PHA2 [YNL316C].
- chorismate -> 4-hydroxybenzoate + pyruvate in the cytoplasm. chorismate pyruvate lyase, no gene assigned.
- 4-hydroxybenzoate + nonaprenyl diphosphate + 10.293 prot_P22007 + 8.01145 prot_P29703 -> diphosphate + nonaprenyl 4-hydroxybenzoate in the cytoplasm. CAAX farnesyltransferase (EC 2.5.1.58), encoded by RAM1 [YDL090C] and RAM2 [YKL019W].
- H2O + phosphoenolpyruvate + 0.385872 prot_P0CX11 -> 2-phospho-D-glyceric acid in the cytoplasm. enolase (reversible) (EC 4.2.1.11), encoded by ERR2 [YPL281C].
- 2-phospho-D-glyceric acid + 0.667343 prot_P0CX11 -> H2O + phosphoenolpyruvate in the cytoplasm. enolase (EC 4.2.1.11), encoded by ERR2 [YPL281C].
- H2O + phosphoenolpyruvate + 0.0565411 prot_P00924 -> 2-phospho-D-glyceric acid in the cytoplasm. enolase (reversible) (EC 4.2.1.11), encoded by ENO1 [YGR254W].
- 2-phospho-D-glyceric acid + 0.0565411 prot_P00924 -> H2O + phosphoenolpyruvate in the cytoplasm. enolase (EC 4.2.1.11), encoded by ENO1 [YGR254W].
- H2O + phosphoenolpyruvate + 0.183545 prot_P00925 -> 2-phospho-D-glyceric acid in the cytoplasm. enolase (reversible) (EC 4.2.1.11), encoded by ENO2 [YHR174W].
- 2-phospho-D-glyceric acid + 0.183545 prot_P00925 -> H2O + phosphoenolpyruvate in the cytoplasm. enolase (EC 4.2.1.11), encoded by ENO2 [YHR174W].
- H2O + phosphoenolpyruvate + 0.38575 prot_P42222 -> 2-phospho-D-glyceric acid in the cytoplasm. enolase (reversible) (EC 4.2.1.11), encoded by ERR3 [YMR323W].
- 2-phospho-D-glyceric acid + 0.677448 prot_P42222 -> H2O + phosphoenolpyruvate in the cytoplasm. enolase (EC 4.2.1.11), encoded by ERR3 [YMR323W].
- H2O + phosphoenolpyruvate + 0.385872 prot_P0CX10 -> 2-phospho-D-glyceric acid in the cytoplasm. enolase (reversible) (EC 4.2.1.11), encoded by ERR1 [YOR393W].
- 2-phospho-D-glyceric acid + 0.0571594 prot_P0CX10 -> H2O + phosphoenolpyruvate in the cytoplasm. enolase (EC 4.2.1.11), encoded by ERR1 [YOR393W].
- ADP + H+ + phosphoenolpyruvate + 0.0653077 prot_P00549 -> ATP + pyruvate in the cytoplasm. pyruvate kinase (EC 2.7.1.40), encoded by CDC19 [YAL038W].
- ADP + H+ + phosphoenolpyruvate + 0.066086 prot_P52489 -> ATP + pyruvate in the cytoplasm. pyruvate kinase (EC 2.7.1.40), encoded by PYK2 [YOR347C].
- 2-phospho-D-glyceric acid + 0.0137196 prot_Q12040 -> 3-phosphonato-D-glycerate(3-) in the cytoplasm. phosphoglycerate mutase (reversible) (EC 5.4.2.11), encoded by YOR283W.
- 3-phosphonato-D-glycerate(3-) + NAD + 0.00369358 prot_P40054 -> 3-phospho-hydroxypyruvate + H+ + NADH in the cytoplasm. phosphoglycerate dehydrogenase (EC 1.1.1.399, 1.1.1.95), encoded by SER3 [YER081W].
- 3-phosphonato-D-glycerate(3-) + NAD + 0.00369322 prot_P40510 -> 3-phospho-hydroxypyruvate + H+ + NADH in the cytoplasm. phosphoglycerate dehydrogenase (EC 1.1.1.399, 1.1.1.95), encoded by SER33 [YIL074C].
- 3-phosphonato-D-glycerate(3-) + ATP + 0.0231549 prot_P00560 -> 1,3-bisphospho-D-glycerate + ADP in the cytoplasm. phosphoglycerate kinase (reversible) (EC 2.7.2.3), encoded by PGK1 [YCR012W].
- 1,3-bisphospho-D-glycerate + ADP + 0.0231549 prot_P00560 -> 3-phosphonato-D-glycerate(3-) + ATP in the cytoplasm. phosphoglycerate kinase (EC 2.7.2.3), encoded by PGK1 [YCR012W].
- 3-phosphonato-D-glycerate(3-) + 0.0137196 prot_Q12040 -> 2-phospho-D-glyceric acid in the cytoplasm. phosphoglycerate mutase (EC 5.4.2.11), encoded by YOR283W.
- 2-phospho-D-glyceric acid + 0.0133145 prot_P00950 -> 3-phosphonato-D-glycerate(3-) in the cytoplasm. phosphoglycerate mutase (reversible) (EC 5.4.2.11), encoded by GPM1 [YKL152C].
- 3-phosphonato-D-glycerate(3-) + 0.0133145 prot_P00950 -> 2-phospho-D-glyceric acid in the cytoplasm. phosphoglycerate mutase (EC 5.4.2.11), encoded by GPM1 [YKL152C].
- ATP + L-leucine + tRNA(Leu) + 0.91957 prot_P26637 -> AMP + diphosphate + Leu-tRNA(Leu) in the cytoplasm. leucyl-tRNA synthetase (EC 6.1.1.4), encoded by CDC60 [YPL160W].
- methanethiol + O-acetyl-L-homoserine + 0.0563333 prot_P06106 -> acetate + H+ + L-methionine in the cytoplasm. O-acetylhomoserine (thiol)-lyase (EC 2.5.1.47, 2.5.1.49), encoded by MET17 [YLR303W].
- NAD + xylitol + 0.0630719 prot_Q07993 -> D-xylulose + H+ + NADH in the cytoplasm. xylitol dehydrogenase (D-xyulose-forming) (EC 1.1.1.9), encoded by XYL2 [YLR070C].
- ATP + D-xylulose + 29.6532 prot_P42826 -> ADP + D-xylulose 5-phosphate + H+ in the cytoplasm. xylulokinase (EC 2.7.1.17), encoded by XKS1 [YGR194C].
- ATP + shikimate + 0.809051 prot_P08566 -> 3-phosphoshikimic acid + ADP + H+ in the cytoplasm. shikimate kinase (EC 1.1.1.25, 2.5.1.19, 2.7.1.71, 4.2.1.10, 4.2.3.4), encoded by ARO1 [YDR127W].
- H2O + pyridoxamine 5'-phosphate -> phosphate + pyridoxamine in the cytoplasm. pyridoxamine phosphatase, no gene assigned.
- ATP + pyridoxal + 0.0749936 prot_P53727 -> ADP + H+ + pyridoxal 5'-phosphate in the cytoplasm. pyridoxal kinase, encoded by BUD17 [YNR027W].
- H+ + NADPH + pyridoxal + 0.266247 prot_Q06494 -> NADP(+) + pyridoxine in the cytoplasm. Pyridoxine:NADP+ 4-oxidoreductase (reversible) (EC 1.1.1.65), encoded by YPR127W.
- oxygen + pyridoxine + 10.6778 prot_P38075 -> hydrogen peroxide + pyridoxal in the cytoplasm. pyridoxine oxidase (EC 1.4.3.5), encoded by PDX3 [YBR035C].
- ATP + pyridoxine + 0.0809631 prot_P39988 -> ADP + H+ + pyridoxine 5'-phosphate in the cytoplasm. pyridoxine kinase (EC 2.7.1.35), encoded by BUD16 [YEL029C].
- oxygen + pyridoxine 5'-phosphate + 10.6778 prot_P38075 -> hydrogen peroxide + pyridoxal 5'-phosphate in the cytoplasm. pyridoxine 5'-phosphate oxidase (EC 1.4.3.5), encoded by PDX3 [YBR035C].
- ATP + L-arginine + tRNA(Arg) + 0.742788 prot_Q05506 -> AMP + Arg-tRNA(Arg) + diphosphate in the cytoplasm. arginyl-tRNA synthetase (EC 6.1.1.19), encoded by YDR341C.
- Arg-tRNA(Arg) + generic protein + 241.254 prot_P16639 -> H+ + tRNA(Arg) + L-Arginyl-protein in the cytoplasm. L-arginyl-tRNA(Arg):protein arginyltransferase (EC 2.3.2.8), encoded by ATE1 [YGL017W].
- H+ + tRNA(Arg) + L-Arginyl-protein + 241.254 prot_P16639 -> Arg-tRNA(Arg) + generic protein in the cytoplasm. L-arginyl-tRNA(Arg):protein arginyltransferase (reversible) (EC 2.3.2.8), encoded by ATE1 [YGL017W].
- ATP + L-tryptophan + tRNA(Trp) + 0.559524 prot_Q12109 -> AMP + diphosphate + Trp-tRNA(Trp) in the cytoplasm. tryptophanyl-tRNA synthetase (EC 6.1.1.2), encoded by WRS1 [YOL097C].
- H+ + tRNA(Tyr) + D-tyrosine + 0.0155056 prot_Q07648 -> H2O + D-tyrosyl-tRNA(Tyr) in the cytoplasm. D-aminoacyl-tRNA deacylase (DTD) (EC 3.1.1.96) (D-tyrosyl-tRNA(Tyr) deacylase) (Gly-tRNA(Ala) deacylase) (EC 3.1.1.-) (reversible), encoded by DTD1 [YDL219W].
- H2O + D-tyrosyl-tRNA(Tyr) + 0.0155056 prot_Q07648 -> H+ + tRNA(Tyr) + D-tyrosine in the cytoplasm. D-aminoacyl-tRNA deacylase (DTD) (EC 3.1.1.96) (D-tyrosyl-tRNA(Tyr) deacylase) (Gly-tRNA(Ala) deacylase) (EC 3.1.1.-), encoded by DTD1 [YDL219W].
- 7,8-diaminononanoate + ATP + carbon dioxide + 5209.72 prot_P53630 -> ADP + dethiobiotin + 3 H+ + phosphate in the cytoplasm. dethiobiotin synthase (EC 6.3.3.3), encoded by BIO4 [YNR057C].
- dethiobiotin + polysulphur + 0.83701 prot_P32451 -> biotin + 2 H+ in the cytoplasm. biotin synthase (EC 2.8.1.6), encoded by BIO2 [YGR286C].
- biotin + 2 H+ + 0.83701 prot_P32451 -> dethiobiotin + polysulphur in the cytoplasm. biotin synthase (reversible) (EC 2.8.1.6), encoded by BIO2 [YGR286C].
- ADP + dethiobiotin + 3 H+ + phosphate + 5209.72 prot_P53630 -> 7,8-diaminononanoate + ATP + carbon dioxide in the cytoplasm. dethiobiotin synthase (reversible) (EC 6.3.3.3), encoded by BIO4 [YNR057C].
- ATP + biotin + H+ + 4.71377e-05 prot_P48445 -> biotinyl-5'-AMP + diphosphate in the cytoplasm. biotin-[acetyl-CoA-carboxylase] ligase (EC 6.3.4.-, 6.3.4.10, 6.3.4.11, 6.3.4.15, 6.3.4.9), encoded by BPL1 [YDL141W].
- (S)-3-methyl-2-oxopentanoate + H+ + 0.275896 prot_P26263 -> 2-methylbutanal + carbon dioxide in the cytoplasm. 3-methyl-2-oxopentanoate decarboxylase (EC 4.1.1.-, 4.1.1.1, 4.1.1.43, 4.1.1.74), encoded by PDC6 [YGR087C].
- (S)-3-methyl-2-oxopentanoate + H+ + 0.117807 prot_P06169 -> 2-methylbutanal + carbon dioxide in the cytoplasm. 3-methyl-2-oxopentanoate decarboxylase (EC 4.1.1.-, 4.1.1.1, 4.1.1.43, 4.1.1.74), encoded by PDC1 [YLR044C].
- (S)-3-methyl-2-oxopentanoate + H+ + 0.277384 prot_P16467 -> 2-methylbutanal + carbon dioxide in the cytoplasm. 3-methyl-2-oxopentanoate decarboxylase (EC 4.1.1.-, 4.1.1.1, 4.1.1.43, 4.1.1.74), encoded by PDC5 [YLR134W].
- 5,10-methylenetetrahydrofolate + NAD + 0.349537 prot_Q02046 -> 5,10-methenyl-THF + NADH in the cytoplasm. methylenetetrahydrofolate dehydrogenase (NAD) (EC 1.5.1.15), encoded by MTD1 [YKR080W].
- D-erythro-1-(imidazol-4-yl)glycerol 3-phosphate + 0.00662028 prot_P06633 -> 3-(imidazol-4-yl)-2-oxopropyl dihydrogen phosphate + H2O in the cytoplasm. imidazoleglycerol-phosphate dehydratase (EC 4.2.1.19), encoded by HIS3 [YOR202W].
- H+ + NADPH + methional + 1.48526 prot_Q12458 -> NADP(+) + methionol in the cytoplasm. aldehyde dehydrogenase (methionol, NADP) (EC 1.1.1.-, 1.1.1.2), encoded by YPR1 [YDR368W].
- H+ + NADPH + methional + 0.0122278 prot_Q04894 -> NADP(+) + methionol in the cytoplasm. aldehyde dehydrogenase (methionol, NADP) (EC 1.1.1.-, 1.1.1.2), encoded by ADH6 [YMR318C].
- S-methyl-5-thio-D-ribulose 1-phosphate + 1.1878 prot_Q06489 -> S-methyl-5-thio-alpha-D-ribose 1-phosphate in the cytoplasm. 5-methylthioribose-1-phosphate isomerase (reversible), encoded by MRI1 [YPR118W].
- S-adenosylmethioninamine + spermidine + 0.295929 prot_Q12455 -> 5'-S-methyl-5'-thioadenosine + H+ + spermine in the cytoplasm. spermine synthase (EC 2.5.1.22), encoded by SPE4 [YLR146C].
- H2O + oxygen + spermine + 0.411724 prot_P50264 -> 3-aminopropanal + hydrogen peroxide + spermidine in the cytoplasm. poylamine oxidase (EC 1.5.3.17), encoded by FMS1 [YMR020W].
- S-adenosylmethioninamine + cadaverine + 0.407783 prot_Q12074 -> 5'-S-methyl-5'-thioadenosine + H+ + aminopropylcadaverine in the cytoplasm. S-adenosylmethioninamine:cadaverine 3-aminopropyltransferase (EC 2.5.1.16), encoded by SPE3 [YPR069C].
- S-adenosylmethioninamine + cadaverine + 0.417168 prot_Q12455 -> 5'-S-methyl-5'-thioadenosine + H+ + aminopropylcadaverine in the cytoplasm. S-adenosylmethioninamine:cadaverine 3-aminopropyltransferase (EC 2.5.1.16), encoded by SPE4 [YLR146C].
- ATP [cytoplasm] + H2O [cytoplasm] + palmitoyl-CoA [cytoplasm] + 3.9021 prot_P34230 [cytoplasm] + 4.01857 prot_P41909 [cytoplasm] -> ADP [cytoplasm] + H+ [cytoplasm] + palmitoyl-CoA [peroxisome] + phosphate [cytoplasm]. fatty acyl-CoA transport via ABC system (C16:0), encoded by PXA2 [YKL188C] and PXA1 [YPL147W].
- H+ + L-2-amino-3-oxobutanoate + NADPH + 0.153399 prot_Q05016 -> L-allothreonine + NADP(+) in the cytoplasm. L-allo-threonine dehydrogenase (reversible) (EC 1.1.1.381), encoded by ORA1 [YMR226C].
- L-allothreonine + 0.290075 prot_P37303 -> acetaldehyde + L-glycine in the cytoplasm. L-allo-threonine aldolase (EC 4.1.2.48), encoded by GLY1 [YEL046C].
- H+ + L-2-amino-3-oxobutanoate -> aminoacetone + carbon dioxide in the cytoplasm. L-2-amino-3-oxobutanoate decarboxylation (spontaneous), no gene assigned.
- aminoacetone + H2O + oxygen -> ammonium + hydrogen peroxide + methylglyoxal in the cytoplasm. Aminoacetone:oxygen oxidoreductase(deaminating)(flavin-containing), no gene assigned.
- 5'-phosphoribosyl-5-aminoimidazole + 1.08971 prot_P43534 -> 4-amino-5-hydroxymethyl-2-methylpyrimidine + glycolaldehyde + H+ + phosphate in the cytoplasm. 4-amino-5-hydroxymethyl-2-methylpyrimidine synthetase, encoded by THI5 [YFL058W].
- isocitrate + 0.165828 prot_P19414 -> cis-aconitate + H2O in the cytoplasm. cis-aconitate(3-) to isocitrate (reversible) (EC 4.2.1.3), encoded by ACO1 [YLR304C].
- cis-aconitate + H2O + 0.165828 prot_P19414 -> citrate in the cytoplasm. citrate to cis-aconitate(3-), cytoplasmic (reversible) (EC 4.2.1.3), encoded by ACO1 [YLR304C].
- citrate + 0.165828 prot_P19414 -> cis-aconitate + H2O in the cytoplasm. citrate to cis-aconitate(3-), cytoplasmic (EC 4.2.1.3), encoded by ACO1 [YLR304C].
- cis-aconitate -> trans-aconitate in the cytoplasm. spontaneous cis-aconitate(3-) to trans-aconitate, no gene assigned.
- trans-aconitate -> cis-aconitate in the cytoplasm. spontaneous cis-aconitate(3-) to trans-aconitate (reversible), no gene assigned.
- cis-aconitate + H2O + 0.165828 prot_P19414 -> isocitrate in the cytoplasm. cis-aconitate(3-) to isocitrate (EC 4.2.1.3), encoded by ACO1 [YLR304C].
- D-glyceraldehyde + H+ + NADPH + 18.747 prot_P38715 -> glycerol + NADP(+) in the cytoplasm. alcohol dehydrogenase (glycerol, NADP) (EC 1.1.1.-, 1.1.1.21), encoded by GRE3 [YHR104W].
- D-glyceraldehyde + H2O + NAD + 0.0694201 prot_Q04458 -> 2 H+ + NADH + D-Glycerate in the cytoplasm. D-Glyceraldehyde:NAD+ oxidoreductase (EC 1.2.1.3), encoded by HFD1 [YMR110C].
- 2 H+ + NADH + D-Glycerate + 0.0694201 prot_Q04458 -> D-glyceraldehyde + H2O + NAD in the cytoplasm. D-Glyceraldehyde:NAD+ oxidoreductase (reversible) (EC 1.2.1.3), encoded by HFD1 [YMR110C].
- ATP + D-glyceraldehyde + 3.57758 prot_P54838 -> ADP + glyceraldehyde 3-phosphate + H+ in the cytoplasm. D-glyceraldehyde kinase (EC 2.7.1.28), encoded by DAK1 [YML070W].
- ATP + D-glyceraldehyde + 3.57344 prot_P43550 -> ADP + glyceraldehyde 3-phosphate + H+ in the cytoplasm. D-glyceraldehyde kinase (EC 2.7.1.28), encoded by DAK2 [YFL053W].
- ATP + D-fructose 1-phosphate -> ADP + D-fructose 1,6-bisphosphate + H+ in the cytoplasm. fructose-1-phosphate kinase, no gene assigned.
- ATP + glycerone + 0.719389 prot_P54838 -> ADP + dihydroxyacetone phosphate + H+ in the cytoplasm. dihydroxyacetone kinase (EC 2.7.1.28, 2.7.1.29), encoded by DAK1 [YML070W].
- ATP + H+ + L-2-aminoadipate + NADPH + 1.03481 prot_P07702 + 0.20439 prot_P50113 -> AMP + diphosphate + L-allysine + NADP(+) in the cytoplasm. L-aminoadipate-semialdehyde dehydrogenase (NADPH) (EC 1.2.1.31, 1.2.1.95, 2.7.8.7), encoded by LYS2 [YBR115C] and LYS5 [YGL154C].
- (2R,3S)-3-isopropylmalate + 2.57084 prot_P07264 -> 2-isopropylmaleic acid + H2O in the cytoplasm. 3-isopropylmalate dehydratase (EC 4.2.1.33), encoded by LEU1 [YGL009C].
- (2R,3S)-3-isopropylmalate + NAD + 0.270507 prot_P04173 -> (2S)-2-isopropyl-3-oxosuccinate + H+ + NADH in the cytoplasm. 3-isopropylmalate dehydrogenase (EC 1.1.1.85), encoded by LEU2 [YCL018W].
- (2S)-2-isopropyl-3-oxosuccinate + H+ -> 4-methyl-2-oxopentanoate + carbon dioxide in the cytoplasm. 2-oxo-4-methyl-3-carboxypentanoate decarboxylation (EC 2.6.1.42), no gene assigned.
- 6-phospho-D-gluconate + ADP + H+ + 0.648392 prot_Q03786 -> ATP + D-gluconate in the cytoplasm. ATP:D-Gluconate 6-phosphotransferase (reversible) (EC 2.7.1.12), encoded by YDR248C.
- ATP + D-gluconate + 0.648392 prot_Q03786 -> 6-phospho-D-gluconate + ADP + H+ in the cytoplasm. ATP:D-Gluconate 6-phosphotransferase (EC 2.7.1.12), encoded by YDR248C.
- 6-phospho-D-gluconate + H2O -> phosphate + D-gluconate in the cytoplasm. 6-phosphogluconate phosphatase (EC 3.1.3.-, 3.1.3.2, 3.1.3.29), no gene assigned.
- 6-O-phosphono-D-glucono-1,5-lactone + H2O + 0.771778 prot_P38858 -> 6-phospho-D-gluconate + H+ in the cytoplasm. 6-phosphogluconolactonase (EC 3.1.1.31), encoded by SOL3 [YHR163W].
- L-tryptophan + oxygen + 1.17535 prot_P47125 -> N-formyl-L-kynurenine in the cytoplasm. L-tryptophan:oxygen 2,3-oxidoreductase (decyclizing) (EC 1.13.11.52), encoded by BNA2 [YJR078W].
- H2O + N-formyl-L-kynurenine + 0.0517443 prot_Q04066 -> formate + H+ + L-kynurenine in the cytoplasm. N-formyl-L-kynurenine amidohydrolase (EC 3.5.1.9), encoded by BNA7 [YDR428C].
- H+ + orotidine 5'-(dihydrogen phosphate) + 0.0142495 prot_P03962 -> carbon dioxide + UMP in the cytoplasm. orotidine-5'-phosphate decarboxylase (EC 4.1.1.23), encoded by URA3 [YEL021W].
- H2O + L-arginine + 36.6893 prot_P00812 -> ornithine + urea in the cytoplasm. arginase (EC 3.5.3.1), encoded by CAR1 [YPL111W].
- H+ + ornithine + 3.458 prot_P08432 -> carbon dioxide + putrescine in the cytoplasm. ornithine decarboxylase (EC 4.1.1.17), encoded by SPE1 [YKL184W].
- urea + ureidoglycolic acid + 0.0143385 prot_P25335 -> allantoate + H2O in the cytoplasm. allantoate amidinohydrolase (reversible) (EC 3.5.3.4), encoded by DAL2 [YIR029W].
- allantoate + H2O + 0.0143385 prot_P25335 -> urea + ureidoglycolic acid in the cytoplasm. allantoate amidinohydrolase (EC 3.5.3.4), encoded by DAL2 [YIR029W].
- ATP + bicarbonate + urea + 0.26596 prot_P32528 -> ADP + H+ + phosphate + urea-1-carboxylic acid in the cytoplasm. urea carboxylase (EC 3.5.1.54, 6.3.4.6), encoded by DUR12 [YBR208C].
- 3 H+ + H2O + urea-1-carboxylic acid + 2.1555 prot_P32528 -> 2 ammonium + 2 carbon dioxide in the cytoplasm. allophanate hydrolase (EC 3.5.1.54, 6.3.4.6), encoded by DUR12 [YBR208C].
- urea + 1.60446e-07 prot_P0CH63 -> H2O + Cyanamide in the cytoplasm. urea hydro-lyase (cyanamide-forming) (EC 4.2.1.69), encoded by DDI3 [YFL061W].
- H2O + Cyanamide + 3.20161e-05 prot_P0CH63 -> urea in the cytoplasm. urea hydro-lyase (cyanamide-forming) (reversible) (EC 4.2.1.69), encoded by DDI3 [YFL061W].
- urea + 1.60446e-07 prot_P0CH64 -> H2O + Cyanamide in the cytoplasm. urea hydro-lyase (cyanamide-forming) (EC 4.2.1.69), encoded by DDI2 [YNL335W].
- H2O + Cyanamide + 3.20161e-05 prot_P0CH64 -> urea in the cytoplasm. urea hydro-lyase (cyanamide-forming) (reversible) (EC 4.2.1.69), encoded by DDI2 [YNL335W].
- 2 H+ + H2O + ureidoglycolic acid + 335.293 prot_P32459 -> 2 ammonium + carbon dioxide + glyoxylate in the cytoplasm. ureidoglycolate hydrolase (EC 4.3.2.3), encoded by DAL3 [YIR032C].
- ureidoglycolic acid + 335.293 prot_P32459 -> glyoxylate + urea in the cytoplasm. ureidoglycolate hydrolase (EC 4.3.2.3), encoded by DAL3 [YIR032C].
- allantoate + H+ + 0.0331521 prot_P32375 -> allantoin + H2O in the cytoplasm. allantoinase, reaction (reversible) (EC 3.5.2.5), encoded by DAL1 [YIR027C].
- allantoin + H2O + 0.0331521 prot_P32375 -> allantoate + H+ in the cytoplasm. allantoinase, reaction (EC 3.5.2.5), encoded by DAL1 [YIR027C].
- ATP + L-arginine -> ADP + H+ + N(omega)-phospho-L-arginine in the cytoplasm. ATP:L-arginine Nomega-phosphotransferase (reversible) (EC 2.7.3.3), no gene assigned.
- ADP + H+ + N(omega)-phospho-L-arginine -> ATP + L-arginine in the cytoplasm. ATP:L-arginine Nomega-phosphotransferase (EC 2.7.3.3), no gene assigned.
- carbon dioxide + H2O -> bicarbonate + H+ in the mitochondrion. bicarbonate formation, no gene assigned.
- bicarbonate + H+ -> carbon dioxide + H2O in the mitochondrion. bicarbonate formation (reversible), no gene assigned.
- carbon dioxide + H2O -> bicarbonate + H+ in the nucleus. bicarbonate formation, no gene assigned.
- bicarbonate + H+ -> carbon dioxide + H2O in the nucleus. bicarbonate formation (reversible), no gene assigned.
- carbon dioxide + H2O -> bicarbonate + H+ in the extracellular. bicarbonate formation, no gene assigned.
- bicarbonate + H+ -> carbon dioxide + H2O in the extracellular. bicarbonate formation (reversible), no gene assigned.
- CMP + H2O -> cytosine + ribose-5-phosphate in the cytoplasm. CMP nucleosidase, no gene assigned.
- cytosine + H+ + H2O + 0.0286062 prot_Q12178 -> ammonium + uracil in the cytoplasm. cytosine deaminase (EC 3.5.4.1), encoded by FCY1 [YPR062W].
- ATP + H+ + H2O -> ammonium + ITP in the cytoplasm. ATP deamination, no gene assigned.
- H2O + ITP + 0.189543 prot_P40009 -> H+ + IDP + phosphate in the cytoplasm. nucleoside triphosphatase (EC 3.6.1.5), encoded by YND1 [YER005W].
- H2O + IDP + 0.249798 prot_P40009 -> H+ + IMP + phosphate in the cytoplasm. nucleoside diphosphatase (EC 3.6.1.5), encoded by YND1 [YER005W].
- ATP + IDP + 0.0022871 prot_P36010 -> ADP + ITP in the cytoplasm. nucleoside diphosphate kinase (EC 2.7.4.6), encoded by YNK1 [YKL067W].
- ADP + H+ + H2O -> ammonium + IDP in the cytoplasm. ADP deamination, no gene assigned.
- 1-pyrroline-3-hydroxy-5-carboxylic acid + H+ + H2O -> L-4-hydroxyglutamic semialdehyde in the mitochondrion. L-1-pyrroline-3-hydroxy-5-carboxylate spontaneous conversion to L-4-hydroxyglutamate semialdehyde, no gene assigned.
- ATP + H+ + pantetheine 4'-phosphate -> 3'-dephospho-CoA + diphosphate in the mitochondrion. panthetheine-phosphate adenylyltransferase, no gene assigned.
- 1-acylglycerophosphocholine (16:0) + palmitoleoyl-CoA(4-) -> phosphatidylcholine (1-16:0, 2-16:1) + coenzyme A in the mitochondrial membrane. lysoPC acyltransferase (1-16:0, 2-16:1), mitochondrial membrane, no gene assigned.
- 1-acylglycerophosphocholine (16:0) + oleoyl-CoA -> phosphatidylcholine (1-16:0, 2-18:1) + coenzyme A in the mitochondrial membrane. lysoPC acyltransferase (1-16:0, 2-18:1), mitochondrial membrane, no gene assigned.
- 1-acylglycerophosphocholine (16:1) + palmitoleoyl-CoA(4-) -> phosphatidylcholine (1-16:1, 2-16:1) + coenzyme A in the mitochondrial membrane. lysoPC acyltransferase (1-16:1, 2-16:1), mitochondrial membrane, no gene assigned.
- 1-acylglycerophosphocholine (16:1) + oleoyl-CoA -> phosphatidylcholine (1-16:1, 2-18:1) + coenzyme A in the mitochondrial membrane. lysoPC acyltransferase (1-16:1, 2-18:1), mitochondrial membrane, no gene assigned.
- 1-acylglycerophosphocholine (18:0) + palmitoleoyl-CoA(4-) -> phosphatidylcholine (1-18:0, 2-16:1) + coenzyme A in the mitochondrial membrane. lysoPC acyltransferase (1-18:0, 2-16:1), mitochondrial membrane, no gene assigned.
- 1-acylglycerophosphocholine (18:0) + oleoyl-CoA -> phosphatidylcholine (1-18:0, 2-18:1) + coenzyme A in the mitochondrial membrane. lysoPC acyltransferase (1-18:0, 2-18:1), mitochondrial membrane, no gene assigned.